AGORA2 Enterococcus faecium 7330884 2: Plant polysaccharide degradation
Organism: Enterococcus faecium 7330884 2
8 reactions and 4 genes.

reaction | equation | compartment | EC | gene rule | PMID
arabinotriose arabinosidase | Arabinotriose + 2 H2O => 3 L-arabinose | extracellular space | 3.2.1.55 | SEM_RS06285 or SEM_RS06310 | -
Beta-2-1 fructan degradation, extracellular | 2 H2O + Kestose (2 fru, 1 glc inulin-type fructo-oligosaccharide) => 2 D-Fructose + D-glucose | extracellular space | 3.2.1.65 | - | -
Beta-2-1 fructan degradation, extracellular | 4 H2O + Kestopentaose (4 fru, 1 glc inulin-type fructo-oligosaccharide) => 4 D-Fructose + D-glucose | extracellular space | 3.2.1.65 | - | -
Beta-2-1 fructan degradation, extracellular | 3 H2O + Kestotetraose (3 fru, 1 glc inulin-type fructo-oligosaccharide) => 3 D-Fructose + D-glucose | extracellular space | 3.2.1.65 | - | -
a-galactosidase (stachyose) | H2O + Stachyose <=> D-Galactose + Raffinose | cytosol | 3.2.1.22 | SEM_RS09000 | -
Raffinose galactohydrolase | H2O + Raffinose => D-Galactose + Sucrose | cytosol | 3.2.1.22 | SEM_RS09000 | -
raffinose hydrolyzing enzyme | H2O + Raffinose => D-Fructose + Melibiose | cytosol | 3.2.1.26 | SEM_RS04370 | -
a-galactosidase (melibiose) | H2O + Melibiose => D-Galactose + D-glucose | cytosol | 3.2.1.22 | SEM_RS09000 | -